ROS detoxification in Homo sapiens
Subsystem of Generic genome-scale metabolic model of Homo sapiens (QuantitativeBiology/ai-hackathon-humangem), a genome-scale metabolic model of Homo sapiens. It holds 10 reactions and 4 genes.

- 2 H+ + 2 O2- → H2O2 + O2 in the cytosol. superoxide:superoxide oxidoreductase (EC 1.15.1.1), encoded by SOD3 or SOD2 or SOD1. PMID 17603022, 6240978, 7876265.
- 2 H2O2 → 2 H2O + O2 in the cytosol. hydrogen-peroxide:hydrogen-peroxide oxidoreductase (EC 1.11.1.6), encoded by CAT. PMID 12054464, 1657986.
- 2 H2O2 → 2 H2O + O2 in the mitochondria. hydrogen-peroxide:hydrogen-peroxide oxidoreductase (EC 1.11.1.6), encoded by CAT. PMID 12054464, 1657986.
- bilirubin + bilirubin-bisglucuronoside → 2 bilirubin-monoglucuronoside in the endoplasmic reticulum. bilirubin-glucuronoside:bilirubin-glucuronoside D-glucuronosyltransferase, no gene assigned.
- hydroxide ⇌ hydroxyl radical in the cytosol. hydroxide to hydroxyl radical conversion, no gene assigned.
- 2 H+ + 2 O2- → H2O2 + O2 in the extracellular. superoxide:superoxide oxidoreductase (EC 1.15.1.1), encoded by SOD3.
- 2 H+ + 2 O2- → H2O2 + O2 in the mitochondria. superoxide:superoxide oxidoreductase (EC 1.15.1.1), encoded by SOD2.
- 2 H+ + 2 O2- → H2O2 + O2 in the nucleus. superoxide:superoxide oxidoreductase (EC 1.15.1.1), encoded by SOD1.
- 2 H+ + 2 O2- → H2O2 + O2 in the peroxisome. superoxide:superoxide oxidoreductase (EC 1.15.1.1), encoded by SOD1.
- 2 H2O2 → 2 H2O + O2 in the endoplasmic reticulum. Catalase, no gene assigned.

Genes: SOD3, SOD2, SOD1, CAT